Cyanoamino acid metabolism in Lactococcus garvieae (strain Lg2)
Subsystem of Path2Models BMID000000142450, a genome-scale metabolic model of Lactococcus garvieae (strain Lg2). It holds 3 reactions and 3 genes.
The model assigns no subsystems; reactions are grouped by the KEGG pathway of their KEGG reaction, so a group may be only a fragment of its pathway. Arrows are two-way because the pipeline did not curate directions.

1. 5,10-Methylenetetrahydrofolate:glycine hydroxymethyltransferase, EC 2.1.2.1
   (6R)-5,10-methylenetetrahydrofolate + H2O + glycine <=> L-serine + (6S)-5,6,7,8-tetrahydrofolate  (intracellular)
   Genes: LCGL_1549
   KEGG R00945

2. L-aspartate:ammonia ligase (AMP-forming), EC 6.3.1.1, 6.3.5.4
   H(+) + diphosphate(3-) + AMP + L-asparagine zwitterion <=> NH4(+) + ATP + L-aspartate(1-)  (intracellular)
   Genes: LCGL_1079 or LCGL_0644
   KEGG R00483

3. L-Asparagine amidohydrolase, EC 3.5.1.1, 3.5.1.38, 3.5.5.4
   NH4(+) + L-aspartate(1-) <=> L-asparagine zwitterion + H2O  (intracellular)
   Genes: LCGL_0644 or LCGL_1079
   KEGG R00485

Genes: LCGL_1079, LCGL_0644, LCGL_1549